One subsystem of SRR9205599.asm1 (Gibbons-Lab/2021_microbiome_course_data), a genome-scale metabolic model of an organism or community that the file does not name: 17 reactions and 28 genes.
The model file names no subsystems; reactions are grouped by the subsystem or pathway that their identifiers have in BiGG, VMH, KEGG or MetaCyc, so a group may be only a fragment of its pathway.

- 3-Sulfino-L-alanine + 2-Oxoglutarate + H+ <-> 3-Sulfinopyruvate + L-Glutamate in the cytosol. 3-sulfino-alanine transaminase (irreversible) (EC 2.6.1.1), encoded by k141_100_62 or k141_63_11.
- Cys Gly + H2O -> L-Cysteine + Glycine in the cytosol. Alanyl aminopeptidase (cys-gly) (EC 3.4.11.1, 3.4.11.2, 3.4.11.23, 3.4.13.-, 3.4.13.18), encoded by k141_100_244 or k141_36_41 or k141_99_46 or (k141_132_10 and k141_40_28).
- L-Cysteine + H2O -> Hydrogen sulfide + Ammonium + Pyruvate in the cytosol. Cysteine Desulfhydrase (EC 4.4.1.1, 4.4.1.28, 4.4.1.8), encoded by k141_100_75 or k141_109_35 or k141_121_28 or k141_34_59 or k141_63_30.
- O-Acetyl-L-serine + Hydrogen sulfide -> Acetate + L-Cysteine + H+ in the cytosol. Cysteine synthase (EC 2.5.1.47, 2.5.1.65), encoded by k141_120_44 or k141_1_9 or k141_63_30.
- L-Cysteine <-> L-Alanine + Sulfur in the cytosol. Cysteine desulfurase, encoded by k141_126_30.
- 2-Oxoglutarate + L-Cysteine -> L-Glutamate + Mercaptopyruvate in the cytosol. Cysteine transaminase (EC 2.6.1.1, 2.6.1.3), encoded by k141_100_62 or k141_116_87 or k141_63_11.
- O-Acetyl-L-serine + Hydrogen sulfide -> Acetate + L-Cysteine + H+ in the cytosol. Cysteine synthase (EC 2.5.1.47, 2.5.1.65), encoded by k141_120_44.
- 3-Sulfino-L-alanine + 2-Oxoglutarate + H+ -> 3-Sulfinopyruvate + L-Glutamate in the cytosol. ASPA2, encoded by k141_63_11.
- ATP + GTP + H2O + Sulfate -> Adenosine 5'-phosphosulfate + GDP + Phosphate + Diphosphate in the cytosol. Sulfate adenyltransferase (EC 2.7.7.4), encoded by k141_39_63 and k141_39_64.
- Adenosine 5'-phosphosulfate + ATP -> ADP + H+ + 3'-Phosphoadenylyl sulfate in the cytosol. Adenylyl-sulfate kinase (EC 2.7.1.25), encoded by k141_39_63 or k141_39_65 or (k141_39_63 and k141_39_64).
- 3'-Phosphoadenylyl sulfate + Reduced thioredoxin -> 2 H+ + Adenosine 3',5'-bisphosphate + Sulfite + Oxidized thioredoxin in the cytosol. Phosphoadenylyl-sulfate reductase (thioredoxin) (EC 1.8.4.8), encoded by k141_154_174 or k141_63_143 or k141_80_20.
- H2O + Adenosine 3',5'-bisphosphate -> AMP + Phosphate in the cytosol. 3',5'-bisphosphate nucleotidase (EC 3.1.3.7, 3.1.3.97), encoded by k141_39_67.
- 5 H+ + 3 NADPH + Sulfite -> 3 H2O + Hydrogen sulfide + 3 NADP+ in the cytosol. Sulfite reductase (NADPH2) (EC 1.8.1.2), encoded by k141_124_5 or k141_155_1.
- Acetyl-CoA + L-Serine <-> O-Acetyl-L-serine + CoA in the cytosol. Serine O-acetyltransferase (EC 2.3.1.30), encoded by k141_118_16 or k141_164_57.
- O-Acetyl-L-serine + Reduced thioredoxin + Thiosulfate -> Acetate + L-Cysteine + H+ + Sulfite + Oxidized thioredoxin in the cytosol. Cysteine synthase  Thiosulfate (EC 2.5.1.47, 2.5.1.49, 4.2.99.8), encoded by k141_120_44 or k141_63_30.
- O-Acetyl-L-serine + Thiosulfate -> Acetate + S-Sulfo-L-cysteine in the cytosol. O-acetyl-L-serine sulfhydrylase (EC 2.5.1.47), encoded by k141_120_44 or k141_125_19.
- 2 Reduced glutathione + S-Sulfo-L-cysteine -> L-Cysteine + Oxidized glutathione + H+ + Sulfite in the cytosol. S-sulfo-L-cysteine sulfite lyase, no gene assigned.

Genes: k141_100_62, k141_63_11, k141_39_63, k141_39_65, k141_39_64, k141_120_44, k141_63_30, k141_100_244, k141_36_41, k141_99_46, k141_132_10, k141_40_28, k141_39_67, k141_100_75, k141_109_35, k141_121_28, k141_34_59, k141_126_30, k141_1_9, k141_116_87, k141_154_174, k141_63_143, k141_80_20, k141_118_16, k141_164_57, k141_125_19, k141_124_5, k141_155_1

Subsystem: Cysteine Metabolism